iSG601_1 (TrinhLab/ctherm-gem): Amino sugar and nucleotide sugar metabolism
Organism: Acetivibrio thermocellus DSM 1313
24 reactions and 23 genes.

1. chitobiose N-acetylglucosaminohydrolase (R00022_c), EC 3.2.1.52
   H2O + Chitobiose_C16H28N2O11 → 2 N-Acetyl-D-glucosamine_C8H15NO6  (cytosol)
   Genes: Clo1313_1904

2. UDP-glucuronate 5-epimerase (R01387_c), EC 5.1.3.12
   UDP-glucuronate_C15H22N2O18P2 ⇌ UDP-L-iduronate_C15H22N2O18P2  (cytosol)
   Genes: Clo1313_1999 or Clo1313_0892

3. D-Glucosamine 1-phosphate 1,6-phosphomutase; (R02060_c), EC 5.4.2.10
   alpha-D-Glucosamine 1-phosphate_C6H14NO8P ⇌ D-Glucosamine 6-phosphate_C6H14NO8P  (cytosol)
   Genes: Clo1313_1098

4. D-glucosamine-6-phosphate aminohydrolase (ketol isomerizing); (R00765_c), EC 3.5.99.6
   H2O + D-Glucosamine 6-phosphate_C6H14NO8P → NH3_H3N + D-Fructose 6-phosphate_C6H13O9P  (cytosol)
   Genes: Clo1313_2165

5. acetyl-CoA:D-glucosamine-6-phosphate N-acetyltransferase (R02058), EC 2.3.1.4
   Acetyl-CoA_C23H38N7O17P3S + D-Glucosamine 6-phosphate_C6H14NO8P → CoA_C21H36N7O16P3S + N-Acetyl-D-glucosamine 6-phosphate_C8H16NO9P  (cytosol)
   Genes: Clo1313_2853

6. N-Acetyl-D-glucosamine-6-phosphate amidohydrolase (R02059_c), EC 3.5.1.25
   H2O + N-Acetyl-D-glucosamine 6-phosphate_C8H16NO9P → Acetate_C2H4O2 + D-Glucosamine 6-phosphate_C6H14NO8P  (cytosol)
   Genes: Clo1313_2853

7. CDP-glucose 4,6-hydro-lyase (R02426_c), EC 4.2.1.45
   CDP-glucose_C15H25N3O16P2 → H2O + CDP-4-dehydro-6-deoxy-D-glucose_C15H23N3O15P2  (cytosol)
   Genes: Clo1313_0147

8. CDP-4-dehydro-3,6-dideoxy-D-glucose:NAD+ 3-oxydoreductase (R03391_c), EC 1.17.1.1
   NADH_C21H29N7O14P2 + H+_p+1 + CDP-4-dehydro-6-deoxy-D-glucose_C15H23N3O15P2 → H2O + NAD+_C21H27N7O14P2 + CDP-4-dehydro-3,6-dideoxy-D-glucose_C15H23N3O14P2  (cytosol)
   Genes: Clo1313_0145

9. UDP-N-acetyl-D-galactosamine dehydrogenase (R06894_c), EC 1.1.1.-
   H2O + 2 NAD+_C21H27N7O14P2 + UDP-N-acetyl-D-galactosamine_C17H27N3O17P2 ⇌ 2 NADH_C21H29N7O14P2 + 2 H+_p+1 + UDP-N-acetyl-D-galactosaminuronic acid_C17H25N3O18P2  (cytosol)
   Genes: Clo1313_3003

10. UDP-N-acetylmuramate:NAD+ oxidoreductase (R03191_c), EC 1.1.1.158
   NADH_C21H29N7O14P2 + H+_p+1 + UDP-N-acetyl-3-(1-carboxyvinyl)-D-glucosamine_C20H29N3O19P2 → NAD+_C21H27N7O14P2 + UDP-N-acetylmuramate_C20H31N3O19P2  (cytosol)
   Genes: Clo1313_2119

11. rxn07473 (R07658), EC 1.1.1.305
   NAD+_C21H27N7O14P2 + UDP-glucuronate_C15H22N2O18P2 → NADH_C21H29N7O14P2 + CO2_CO2 + H+_p+1 + UDP-L-Ara4O_C14H20N2O16P2  (cytosol)

12. UTP:N-acetyl-alpha-D-glucosamine-1-phosphate uridylyltransferase (R00416_c), EC 2.7.7.23
   UTP_C9H15N2O15P3 + N-Acetyl-alpha-D-glucosamine 1-phosphate_C8H16NO9P + H+_p+1 → Diphosphate_H4O7P2 + UDP-N-acetyl-D-glucosamine_C17H27N3O17P2  (cytosol)
   Genes: Clo1313_0217

13. UDP-N-acetyl-D-glucosamine 2-epimerase (R00414_c), EC 5.1.3.14, 3.2.1.183
   H2O + UDP-N-acetyl-D-glucosamine_C17H27N3O17P2 → UDP_C9H14N2O12P2 + H+_p+1 + N-Acetyl-D-mannosamine_C8H15NO6  (cytosol)
   Genes: Clo1313_0188 or Clo1313_0229

14. UDP-N-acetylmuramate:NADP+ oxidoreductase (R03192_c), EC 1.1.1.158
   NADPH_C21H30N7O17P3 + H+_p+1 + UDP-N-acetyl-3-(1-carboxyvinyl)-D-glucosamine_C20H29N3O19P2 → NADP+_C21H28N7O17P3 + UDP-N-acetylmuramate_C20H31N3O19P2  (cytosol)
   Genes: Clo1313_2119

15. CDP-4-dehydro-3,6-dideoxy-D-glucose:NADP+ 3-oxydoreductase (R03392_c), EC 1.17.1.1
   NADPH_C21H30N7O17P3 + H+_p+1 + CDP-4-dehydro-6-deoxy-D-glucose_C15H23N3O15P2 → H2O + NADP+_C21H28N7O17P3 + CDP-4-dehydro-3,6-dideoxy-D-glucose_C15H23N3O14P2  (cytosol)
   Genes: Clo1313_0145

16. phosphoenolpyruvate:N-acetyl-D-mannosamine C-(1-carboxyvinyl)transferase (phosphate-hydrolysing, 2-carboxy-2-oxoethyl-forming) (R01804_c), EC 2.5.1.56
   H2O + Phosphoenolpyruvate_C3H5O6P + N-Acetyl-D-mannosamine_C8H15NO6 → Orthophosphate_H3O4P + N-Acetylneuraminate_C11H19NO9  (cytosol)
   Genes: Clo1313_2902 or Clo1313_0230

17. CTP:N-acetylneuraminate cytidylyltransferase (R01117_c), EC 2.7.7.43
   CTP_C9H16N3O14P3 + N-Acetylneuraminate_C11H19NO9 → Diphosphate_H4O7P2 + CMP-N-acetylneuraminate_C20H31N4O16P  (cytosol)
   Genes: Clo1313_0228

18. UDP-N-acetyl-D-glucosamine 4-epimerase (R00418_c), EC 5.1.3.2, 5.1.3.7
   UDP-N-acetyl-D-glucosamine_C17H27N3O17P2 → UDP-N-acetyl-D-galactosamine_C17H27N3O17P2  (cytosol)
   Genes: Clo1313_2893 or Clo1313_0234 or Clo1313_2047

19. UDP-N-acetyl-D-glucosamine 2-epimerase (R00420_c), EC 5.1.3.14
   UDP-N-acetyl-D-glucosamine_C17H27N3O17P2 → UDP-N-acetyl-D-mannosamine_C17H27N3O17P2  (cytosol)
   Genes: Clo1313_0188 or Clo1313_0229

20. Phosphoenolpyruvate:UDP-N-acetyl-D-glucosamine 1-carboxyvinyl-transferase (R00660_c), EC 2.5.1.7
   UDP-N-acetyl-D-glucosamine_C17H27N3O17P2 + Phosphoenolpyruvate_C3H5O6P → Orthophosphate_H3O4P + UDP-N-acetyl-3-(1-carboxyvinyl)-D-glucosamine_C20H29N3O19P2  (cytosol)
   Genes: Clo1313_0202 or Clo1313_2989 or Clo1313_1245

21. UDP-4-amino-4-deoxy-L-arabinose-oxoglutarate aminotransferase (R07659_c), EC 2.6.1.87
   L-Glutamate_C5H9NO4 + UDP-L-Ara4O_C14H20N2O16P2 → 2-Oxoglutarate_C5H6O5 + UDP-L-Ara4N_C14H23N3O15P2  (cytosol)
   Genes: Clo1313_2894

22. CTP:N-glycoloylneuraminate cytidylyltransferase (R04215_c), EC 2.7.7.43
   CTP_C9H16N3O14P3 + N-Glycoloyl-neuraminate_C11H19NO10 → Diphosphate_H4O7P2 + CMP-N-glycoloylneuraminate_C20H31N4O17P  (cytosol)
   Genes: Clo1313_0228

23. N-Acetylneuraminate 9-phosphate pyruvate-lyase (pyruvate-phosphorylating) (R04435_c), EC 2.5.1.56, 2.5.1.57
   H2O + Phosphoenolpyruvate_C3H5O6P + N-Acetyl-D-mannosamine 6-phosphate_C8H16NO9P → Orthophosphate_H3O4P + N-Acetylneuraminate 9-phosphate_C11H20NO12P  (cytosol)
   Genes: Clo1313_2902 or Clo1313_0230

24. Acetyl-CoA:D-glucosamine-1-phosphate N-acetyltransferase (R05332_c), EC 2.3.1.157
   Acetyl-CoA_C23H38N7O17P3S + alpha-D-Glucosamine 1-phosphate_C6H14NO8P → CoA_C21H36N7O16P3S + H+_p+1 + N-Acetyl-alpha-D-glucosamine 1-phosphate_C8H16NO9P  (cytosol)
   Genes: Clo1313_0217